Model Exported from COBRA Toolbox (emilpaulitz/PCM): MetaCyc:L-arginine degradation VI (arginase 2 pathway)
Organism: an organism or community that the file does not name
6 reactions and 1 gene.

1. L-arginine amidinohydrolase (R00551), EC 3.5.3.1
   H2O, water + L-Arginine + 0.00931979 prot_Q9ZPF5 → L-Ornithine + Urea  (chloroplast)
   Genes: At4g08870
   Note: Imported from aragem model, gpr from Uniprot

2. L-arginine amidinohydrolase (reversible) (R00551_REV), EC 3.5.3.1
   L-Ornithine + Urea + 0.00931979 prot_Q9ZPF5 → H2O, water + L-Arginine  (chloroplast)
   Genes: At4g08870
   Note: Imported from aragem model, gpr from Uniprot

3. (spontaneous) (reversible) (R03314_REV)
   H2O, water + H+, proton + (S)-1-pyrroline-5-carboxylate → L-glutamic  (chloroplast)

4. L-ornithine:2-oxo-acid aminotransferase (reversible) (R00667_REV), EC 2.6.1.13
   Glutamate + L-glutamic + 0.447002 prot_standard → alpha-Ketoglutarate, 2-Oxoglutarate + L-Ornithine + H+, proton  (chloroplast)
   Note: Evidence and GPR from Uniprot or BRENDA

5. L-ornithine:2-oxo-acid aminotransferase (R00667), EC 2.6.1.13
   alpha-Ketoglutarate, 2-Oxoglutarate + L-Ornithine + H+, proton + 0.447002 prot_standard → Glutamate + L-glutamic  (chloroplast)
   Note: Evidence and GPR from Uniprot or BRENDA

6. (spontaneous) (R03314)
   L-glutamic → H2O, water + H+, proton + (S)-1-pyrroline-5-carboxylate  (chloroplast)